NAD metabolism in Pseudomonas putida TRO1
Subsystem of AGORA2 Pseudomonas putida TRO1, a genome-scale metabolic model of Pseudomonas putida TRO1, version 2.01. It holds 16 reactions and 17 genes.
Reactions are grouped by the subsystem they have in other AGORA2 strains.

reaction | equation | compartment | EC | gene rule | PMID
L-aspartate oxidase | L-aspartate + H2O + O2 -> Hydrogen peroxide + Ammonium + Oxaloacetate | cytoplasm | 1.4.3.16 | C206_RS04595 | -
L-aspartate oxidase | L-aspartate + Fumarate -> H+ + Iminoaspartate + Succinate | cytoplasm | 1.4.3.16 | - | -
quinolinate synthase | Dihydroxyacetone phosphate + Iminoaspartate -> 2 H2O + phosphate + quinolinate(2-) | cytoplasm | 4.1.99.- | 1227924.3.1950.peg | -
Nicotinate-Nucleotide Diphosphorylase (Carboxylating) | 2 H+ + 5-Phospho-alpha-D-ribose 1-diphosphate + quinolinate(2-) -> CO2 + Nicotinate D-ribonucleotide + Diphosphate | cytoplasm | 2.4.2.19 | 1227924.3.2308.peg | -
Nicotinate-Nucleotide Adenylyltransferase | ATP + H+ + Nicotinate D-ribonucleotide -> Deamino-NAD+ + Diphosphate | cytoplasm | 2.7.7.1, 2.7.7.18 | 1227924.3.4195_4.peg | -
NAD synthase (nh3) | ATP + Deamino-NAD+ + Ammonium -> AMP + H+ + NAD+ + Diphosphate | cytoplasm | 6.3.1.5, 6.3.5.1 | 1227924.3.4505.peg | -
Nicotinate-nucleotide dimethylbenzimidazole phosphoribosyltransferase | 5,6-Dimethylbenzimidazole + Nicotinate D-ribonucleotide -> N1-(5-Phospho-alpha-D-ribosyl)-5,6-dimethylbenzimidazole + H+ + Nicotinate | cytoplasm | 2.4.2.21 | C206_RS06515 | -
NAPRTase | H+ + Nicotinate + 5-Phospho-alpha-D-ribose 1-diphosphate -> Nicotinate D-ribonucleotide + Diphosphate | cytoplasm | 2.4.2.11 | C206_RS22665 | -
Nicotinate D-Ribonucleotide Phosphohydrolase | H2O + Nicotinate D-ribonucleotide -> Nicotinate D-ribonucleoside + phosphate | cytoplasm | 3.1.3.-, 3.1.3.5 | C206_RS07030 or C206_RS04540 | -
nucleotide phosphatase | H+ + Nicotinate + alpha-D-Ribose 1-phosphate <-> Nicotinate D-ribonucleoside + phosphate | cytoplasm | 2.4.2.1 | C206_RS11610 | -
L-aspartate oxidase | L-aspartate + O2 -> Hydrogen peroxide + H+ + Iminoaspartate | cytoplasm | 1.4.3.16 | 1227924.3.881.peg | -
NAD Kinase | ATP + NAD+ -> ADP + H+ + NADP+ | cytoplasm | 2.7.1.23 | C206_RS26700 | -
NAD kinase (dTTP) | dTTP + NAD+ -> dTDP + H+ + NADP+ | cytoplasm | 2.7.1.23 | C206_RS26700 | -
NMN phosphatase | ADP + H+ + NMN -> ATP + N-Ribosylnicotinamide | cytoplasm | 3.1.3.2 | C206_RS27080 | -
Purine-Nucleoside Phosphorylase | phosphate + N-Ribosylnicotinamide <-> H+ + Nicotinamide + alpha-D-Ribose 1-phosphate | cytoplasm | 2.4.2.-, 2.4.2.1 | C206_RS11610 | -
NAD(P) transhydrogenase (B-specific) | NAD+ + NADPH <-> NADH + NADP+ | cytoplasm | 1.6.1.1 | C206_RS22830 or C206_RS05650 or C206_RS05655 or C206_RS05660 | -

Genes: C206_RS04595, 1227924.3.881.peg, C206_RS26700, 1227924.3.4505.peg, C206_RS22665, C206_RS27080, 1227924.3.4195_4.peg, C206_RS06515, 1227924.3.2308.peg, C206_RS11610, C206_RS07030, C206_RS04540, 1227924.3.1950.peg, C206_RS22830, C206_RS05650, C206_RS05655, C206_RS05660